stearate biosynthesis II (bacteria and plants) in an organism or community that the file does not name
Subsystem of Clostridium_sp_M62 (aitorres2/Analysis-of-Metabolic-Interactions-in-a-Synthetic-Consortium-Including-Butyrogenic-Gut-Microbes), a genome-scale metabolic model of an organism or community that the file does not name. It holds 84 reactions and 6 genes.

1. Butanoate:CoA ligase (AMP-forming) (rxn00873_c0), EC 6.2.1.3
   ATP + CoA + Butyrate -> PPi + H+ + AMP + Butyryl-CoA  (cytosol)

2. Palmitate:CoA ligase (AMP-forming) (rxn00947_c0), EC 6.2.1.3
   ATP + CoA + Palmitate -> PPi + H+ + AMP + Palmitoyl-CoA  (cytosol)

3. FACOAL140(ISO) (rxn05247_c0), EC 6.2.1.3
   ATP + CoA + fa1 -> PPi + AMP + fa1coa  (cytosol)

4. FACOAL150(anteiso) (rxn05248_c0), EC 6.2.1.3
   ATP + CoA + fa4 -> PPi + AMP + fa4coa  (cytosol)

5. FACOAL150(ISO) (rxn05249_c0), EC 6.2.1.3
   ATP + CoA + fa3 -> PPi + AMP + fa3coa  (cytosol)

6. FACOAL160(ISO) (rxn05250_c0), EC 6.2.1.3
   ATP + CoA + fa6 -> PPi + AMP + fa6coa  (cytosol)

7. FACOAL170(anteiso) (rxn05251_c0), EC 6.2.1.3
   ATP + CoA + fa12 -> PPi + AMP + fa12coa  (cytosol)

8. FACOAL170(ISO) (rxn05252_c0), EC 6.2.1.3
   ATP + CoA + fa11 -> PPi + AMP + fa11coa  (cytosol)

9. Dodecanoyl-[acyl-carrier protein]:malonyl-CoA C-acyltransferase(decarboxylating, oxoacyl- and enoyl-reducing) (rxn05324_c0), EC 1.3.1.9
   H+ + NADH + (2E)-Dodecenoyl-[acp] -> NAD + Dodecanoyl-ACP  (cytosol)
   Genes: contig_4_61564_60812 or contig_26_36746_35838

10. dodecanoyl-[acyl-carrier-protein]:malonyl-[acyl-carrier-protein] C-acyltransferase (decarboxylating) (rxn05345_c0), EC 2.3.1.179, 2.3.1.41
   H+ + Dodecanoyl-ACP + Malonyl-acyl-carrierprotein- -> CO2 + 3-oxotetradecanoyl-acp + ACP  (cytosol)
   Genes: contig_4_61564_60812 or contig_26_33839_32622 or contig_26_38106_37153

11. Dodecanoyl-[acyl-carrier-protein] hydrolase (rxn06556_c0), EC 3.1.2.21
   H2O + Dodecanoyl-ACP -> H+ + ACP + ddca  (cytosol)
   Genes: contig_29_30548_28251

12. acyl-coenzyme A ligase (rxn09452_c0), EC 6.2.1.3
   ATP + CoA + ddca -> PPi + H+ + AMP + Lauroyl-CoA  (cytosol)

13. (3R)-3-Hydroxybutanoyl-[acyl-carrier-protein] hydro-lyase (rxn05329_c0), EC 4.2.1.59, 4.2.1.58, 4.2.1.60, 4.2.1.61
   (R)-3-Hydroxybutanoyl-[acyl-carrier protein] -> H2O + But-2-enoyl-[acyl-carrier protein]  (cytosol)
   Genes: contig_26_32013_31597

14. Butyryl-[acyl-carrier protein]:malonyl-CoA C-acyltransferase(decarboxylating, oxoacyl- and enoyl-reducing) (rxn05322_c0), EC 1.3.1.9
   H+ + NADH + But-2-enoyl-[acyl-carrier protein] -> NAD + Butyryl-ACP  (cytosol)
   Genes: contig_4_61564_60812 or contig_26_36746_35838

15. butyryl-[acyl-carrier protein]:malonyl-[acyl-carrier-protein] C-acyltransferase (decarboxylating) (rxn05346_c0), EC 2.3.1.179, 2.3.1.41
   H+ + Butyryl-ACP + Malonyl-acyl-carrierprotein- -> CO2 + 3-Oxohexanoyl-[acp] + ACP  (cytosol)
   Genes: contig_4_61564_60812 or contig_26_33839_32622 or contig_26_38106_37153

16. 3-hydroxyacyl-[acyl-carrier-protein] dehydratase (n-C4:0) (rxn07981_c0), EC 4.2.1.59, 4.2.1.58, 4.2.1.60, 4.2.1.61
   (R)-3-Hydroxyacyl-[acyl-carrier protein] <-> H2O + But-2-enoyl-[acyl-carrier protein]  (cytosol)
   Genes: contig_26_32013_31597

17. (3R)-3-Hydroxybutanoyl-[acyl-carrier-protein] hydro-lyase (rxn05330_c0), EC 2.3.1.85, 2.3.1.86
   D-3-Hydroxyhexanoyl-[acp] <-> H2O + (2E)-Hexenoyl-[acp]  (cytosol)
   Genes: contig_4_61564_60812 or contig_26_32013_31597

18. Hexanoyl-[acyl-carrier protein]:malonyl-CoA C-acyltransferase(decarboxylating, oxoacyl- and enoyl-reducing) (rxn05326_c0), EC 1.3.1.9
   H+ + NADH + (2E)-Hexenoyl-[acp] -> NAD + Hexanoyl-ACP  (cytosol)
   Genes: contig_4_61564_60812 or contig_26_36746_35838

19. hexanoyl-[acyl-carrier protein]:malonyl-[acyl-carrier-protein] C-acyltransferase (decarboxylating) (rxn05350_c0), EC 2.3.1.179, 2.3.1.41
   H+ + Hexanoyl-ACP + Malonyl-acyl-carrierprotein- -> CO2 + 3-oxooctanoyl-acp + ACP  (cytosol)
   Genes: contig_4_61564_60812 or contig_26_33839_32622 or contig_26_38106_37153

20. (3R)-3-Hydroxypalmitoyl-[acyl-carrier-protein] hydro-lyase (rxn05332_c0), EC 2.3.1.85, 2.3.1.86
   R-3-hydroxypalmitoyl-acyl-carrierprotein- <-> H2O + (2E)-Hexadecenoyl-[acp]  (cytosol)
   Genes: contig_4_61564_60812 or contig_26_32013_31597

21. Hexadecanoyl-[acyl-carrier protein]:malonyl-CoA C-acyltransferase(decarboxylating, oxoacyl- and enoyl-reducing) (rxn05328_c0), EC 1.3.1.9
   H+ + NADH + (2E)-Hexadecenoyl-[acp] -> NAD + hexadecanoyl-acp  (cytosol)
   Genes: contig_4_61564_60812 or contig_26_36746_35838

22. trans hexadecenoyl-[acp] reductase (rxn08392_c0), EC 1.3.1.9
   H+ + NADH + (2E)-Hexadecenoyl-[acp] -> NAD + Palmitoyl-ACP  (cytosol)
   Genes: contig_26_36746_35838

23. 3-oxoacyl-[acyl-carrier-protein] synthase (n-C18:0) (rxn08001_c0), EC 2.3.1.179, 2.3.1.41
   H+ + Malonyl-acyl-carrierprotein- + Palmitoyl-ACP -> CO2 + ACP + 3-Oxooctadecanoyl-[acyl-carrier protein]  (cytosol)
   Genes: contig_26_33839_32622

24. (3R)-3-Hydroxybutanoyl-[acyl-carrier-protein] hydro-lyase (rxn05333_c0), EC 2.3.1.85, 2.3.1.86
   (R)-3-Hydroxydecanoyl-[acyl-carrier protein] <-> H2O + (2E)-Decenoyl-[acp]  (cytosol)
   Genes: contig_4_61564_60812 or contig_26_32013_31597

25. Decanoyl-[acyl-carrier protein]:malonyl-CoA C-acyltransferase(decarboxylating, oxoacyl- and enoyl-reducing) (rxn05327_c0), EC 1.3.1.9
   H+ + NADH + (2E)-Decenoyl-[acp] -> NAD + Decanoyl-ACP  (cytosol)
   Genes: contig_4_61564_60812 or contig_26_36746_35838

26. Decanoyl-[acyl-carrier protein]:malonyl-[acyl-carrier-protein] C-acyltransferase (decarboxylating) (rxn05348_c0), EC 2.3.1.179, 2.3.1.41
   H+ + Decanoyl-ACP + Malonyl-acyl-carrierprotein- -> CO2 + 3-oxododecanoyl-acp + ACP  (cytosol)
   Genes: contig_4_61564_60812 or contig_26_33839_32622 or contig_26_38106_37153

27. fatty-acyl-ACP hydrolase (rxn08433_c0), EC 3.1.2.14
   H2O + Decanoyl-ACP -> H+ + ACP + Decanoate  (cytosol)

28. fatty-acid--CoA ligase (decanoate), peroxisomal (rxn09453_c0), EC 6.2.1.3
   ATP + CoA + Decanoate -> PPi + H+ + AMP + Decanoyl-CoA  (cytosol)

29. (3R)-3-Hydroxybutanoyl-[acyl-carrier-protein] hydro-lyase (rxn05334_c0), EC 2.3.1.85, 2.3.1.86
   (R)-3-Hydroxyoctanoyl-[acyl-carrier protein] -> H2O + (2E)-Octenoyl-[acp]  (cytosol)
   Genes: contig_4_61564_60812 or contig_26_32013_31597

30. Octanoyl-[acyl-carrier protein]:malonyl-CoA C-acyltransferase(decarboxylating, oxoacyl- and enoyl-reducing) (rxn05325_c0), EC 1.3.1.9
   H+ + NADH + (2E)-Octenoyl-[acp] -> NAD + Octanoyl-ACP  (cytosol)
   Genes: contig_4_61564_60812 or contig_26_36746_35838

31. Octanoyl-[acyl-carrier protein]:malonyl-[acyl-carrier-protein] C-acyltransferase (decarboxylating) (rxn05343_c0), EC 2.3.1.179, 2.3.1.41
   H+ + Octanoyl-ACP + Malonyl-acyl-carrierprotein- -> CO2 + 3-oxodecanoyl-acp + ACP  (cytosol)
   Genes: contig_4_61564_60812 or contig_26_33839_32622 or contig_26_38106_37153

32. fatty-acyl-ACP hydrolase (rxn08438_c0), EC 3.1.2.14
   H2O + Octanoyl-ACP -> H+ + ACP + octanoate  (cytosol)

33. octanoyl-CoA ligase (rxn09444_c0), EC 6.2.1.3
   ATP + CoA + octanoate -> PPi + H+ + AMP + Octanoyl-CoA  (cytosol)

34. (3R)-3-Hydroxypalmitoyl-[acyl-carrier-protein] hydro-lyase (rxn05335_c0), EC 2.3.1.85, 2.3.1.86
   HMA <-> H2O + (2E)-Tetradecenoyl-[acp]  (cytosol)
   Genes: contig_4_61564_60812 or contig_26_32013_31597

35. Tetradecanoyl-[acyl-carrier protein]:malonyl-CoA C-acyltransferase(decarboxylating, oxoacyl- and enoyl-reducing) (rxn05323_c0), EC 1.3.1.9
   H+ + NADH + (2E)-Tetradecenoyl-[acp] -> NAD + Myristoyl-ACP  (cytosol)
   Genes: contig_4_61564_60812 or contig_26_36746_35838

36. Tetradecanoyl-[acyl-carrier protein]:malonyl-[acyl-carrier-protein] C-acyltransferase (decarboxylating) (rxn05344_c0), EC 2.3.1.179, 2.3.1.41
   H+ + Myristoyl-ACP + Malonyl-acyl-carrierprotein- -> CO2 + 3-oxohexadecanoyl-acp + ACP  (cytosol)
   Genes: contig_4_61564_60812 or contig_26_33839_32622 or contig_26_38106_37153

37. fatty-acyl-ACP hydrolase (rxn08434_c0), EC 3.1.2.14
   H2O + Myristoyl-ACP -> H+ + ACP + Myristic acid  (cytosol)

38. acyl-coenzyme A ligase (rxn05736_c0), EC 6.2.1.3
   ATP + CoA + Myristic acid -> PPi + H+ + AMP + Myristoyl-CoA  (cytosol)

39. acyl-[acyl-carrier-protein]:NAD+ oxidoreductase (rxn05994_c0), EC 1.3.1.9
   H+ + NADH + trans-2,3-Dehydroacyl-[acyl-carrier protein] -> NAD + Acyl-[acyl-carrier protein]  (cytosol)
   Genes: contig_26_36746_35838

40. (3R)-3-Hydroxypalmitoyl-[acyl-carrier protein] hydro-lyase (rxn06698_c0), EC 4.2.1.59, 4.2.1.58, 4.2.1.60, 4.2.1.61
   R-3-hydroxypalmitoyl-acyl-carrierprotein- <-> H2O + 2-Hexadecenoyl-[acyl-carrier protein]  (cytosol)
   Genes: contig_26_32013_31597

41. rxn07579 (rxn07579_c0), EC 1.3.1.9
   H+ + NADH + (2E)-Octadecenoyl-[acp] -> NAD + Stearoyl-[acyl-carrier protein]  (cytosol)
   Genes: contig_26_36746_35838

42. RXN-9548 (rxn34724_c0), EC 3.1.2.14
   H2O + Stearoyl-[acyl-carrier protein] -> H+ + ACP + ocdca  (cytosol)

43. acyl-coenzyme A ligase (rxn09449_c0), EC 6.2.1.3
   ATP + CoA + ocdca -> PPi + H+ + AMP + strcoa  (cytosol)

44. 3-hydroxyacyl-[acyl-carrier-protein] dehydratase (n-C12:1) (rxn07976_c0), EC 4.2.1.59, 4.2.1.58, 4.2.1.60, 4.2.1.61
   (R)-3-hydroxy-cis-dodec-5-enoyl-[acyl-carrier protein] -> H2O + trans-3-cis-5-dodecenoyl-[acyl-carrier protein]  (cytosol)
   Genes: contig_26_32013_31597

45. enoyl-[acyl-carrier-protein] reductase (NADH) (n-C12:1) (rxn08386_c0), EC 1.3.1.9
   H+ + NADH + trans-3-cis-5-dodecenoyl-[acyl-carrier protein] <-> NAD + cis-dodec-5-enoyl-[acyl-carrier protein]  (cytosol)
   Genes: contig_26_36746_35838

46. 3-oxoacyl-[acyl-carrier-protein] synthase (n-C14:1) (rxn07998_c0), EC 2.3.1.179, 2.3.1.41
   H+ + Malonyl-acyl-carrierprotein- + cis-dodec-5-enoyl-[acyl-carrier protein] -> CO2 + ACP + 3-oxo-cis-myristol-7-eoyl-[acyl-carrier protein]  (cytosol)
   Genes: contig_26_33839_32622

47. 3-hydroxyacyl-[acyl-carrier-protein] dehydratase (n-C14:1) (rxn07977_c0), EC 4.2.1.59, 4.2.1.58, 4.2.1.60, 4.2.1.61
   (R)-3-hydroxy-cis-myristol-7-eoyl-[acyl-carrier protein] -> H2O + trans-3-cis-7-myristoleoyl-[acyl-carrier protein]  (cytosol)
   Genes: contig_26_32013_31597

48. enoyl-[acyl-carrier-protein] reductase (NADH) (n-C14:1) (rxn08390_c0), EC 1.3.1.9
   H+ + NADH + trans-3-cis-7-myristoleoyl-[acyl-carrier protein] <-> NAD + Tetradecenoyl-ACP  (cytosol)
   Genes: contig_26_36746_35838

49. 3-oxoacyl-[acyl-carrier-protein] synthase (n-C16:1) (rxn08000_c0), EC 2.3.1.179, 2.3.1.41
   H+ + Malonyl-acyl-carrierprotein- + Tetradecenoyl-ACP -> CO2 + ACP + 3-oxo-cis-palm-9-eoyl-[acyl-carrier protein]  (cytosol)
   Genes: contig_26_33839_32622

50. 3-hydroxyacyl-[acyl-carrier-protein] dehydratase (n-C16:1) (rxn07978_c0), EC 4.2.1.59, 4.2.1.58, 4.2.1.60, 4.2.1.61
   (R)-3-hydroxy-cis-palm-9-eoyl-[acyl-carrier protein] -> H2O + trans-3-cis-9-palmitoleoyl-[acyl-carrier protein]  (cytosol)
   Genes: contig_26_32013_31597

51. enoyl-[acyl-carrier-protein] reductase (NADH) (n-C16:1) (rxn08394_c0), EC 1.3.1.9
   H+ + NADH + trans-3-cis-9-palmitoleoyl-[acyl-carrier protein] <-> NAD + Hexadecenoyl-ACP  (cytosol)
   Genes: contig_26_36746_35838

52. 3-oxoacyl-[acyl-carrier-protein] synthase (n-C18:1) (rxn08002_c0), EC 2.3.1.179, 2.3.1.41
   H+ + Malonyl-acyl-carrierprotein- + Hexadecenoyl-ACP -> CO2 + ACP + 3-oxo-cis-vacc-11-enoyl-[acyl-carrier protein]  (cytosol)
   Genes: contig_26_33839_32622

53. 3-hydroxyacyl-[acyl-carrier-protein] dehydratase (n-C18:0) (rxn07979_c0), EC 4.2.1.59, 4.2.1.58, 4.2.1.60, 4.2.1.61
   R-3-Hydroxyoctadecanoyl-acyl-carrierprotein- -> H2O + trans-octadec-2-enoyl-[acyl-carrier protein]  (cytosol)
   Genes: contig_26_32013_31597

54. 3-hydroxyacyl-[acyl-carrier-protein] dehydratase (n-C18:1) (rxn07980_c0), EC 4.2.1.59, 4.2.1.58, 4.2.1.60, 4.2.1.61
   (R)-3-hydroxy-cis-vacc-11-enoyl-[acyl-carrier protein] -> H2O + trans-3-cis-11-vacceoyl-[acyl-carrier protein]  (cytosol)
   Genes: contig_26_32013_31597

55. enoyl-[acyl-carrier-protein] reductase (NADH) (n-C18:1) (rxn08398_c0), EC 1.3.1.9
   H+ + NADH + trans-3-cis-11-vacceoyl-[acyl-carrier protein] <-> NAD + Octadecenoyl-ACP  (cytosol)
   Genes: contig_26_36746_35838

56. 3-oxoacyl-[acyl-carrier-protein] synthase (n-C12:1) (rxn07997_c0), EC 2.3.1.179, 2.3.1.41
   H+ + Malonyl-acyl-carrierprotein- + cis-dec-3-enoyl-[acyl-carrier protein] -> CO2 + ACP + 3-oxo-cis-dodec-5-enoyl-[acyl-carrier protein]  (cytosol)
   Genes: contig_26_33839_32622

57. fatty-acid-CoA ligase (decanoate transport via vectoral Co-A coupling) (rxn08448_c0), EC 6.2.1.3
   ATP [cytosol] + CoA [cytosol] + H+ [extracellular space] + Decanoate [extracellular space] -> PPi [cytosol] + 2 H+ [cytosol] + AMP [cytosol] + Decanoyl-CoA [cytosol]

58. fatty-acid-CoA ligase (dodecanoate transport via vectoral Co-A coupling) (rxn08449_c0), EC 6.2.1.3
   ATP [cytosol] + CoA [cytosol] + H+ [extracellular space] + ddca [extracellular space] -> PPi [cytosol] + 2 H+ [cytosol] + AMP [cytosol] + Lauroyl-CoA [cytosol]

59. fatty-acid-CoA ligase (tetradecanoate transport via vectoral Co-A coupling) (rxn08450_c0), EC 6.2.1.3
   ATP [cytosol] + CoA [cytosol] + H+ [extracellular space] + Myristic acid [extracellular space] -> PPi [cytosol] + 2 H+ [cytosol] + AMP [cytosol] + Myristoyl-CoA [cytosol]

60. fatty-acid-CoA ligase (tetradecenoate transport via vectoral Co-A coupling) (rxn08451_c0), EC 6.2.1.3
   ATP [cytosol] + CoA [cytosol] + H+ [extracellular space] + tetradecenoate [extracellular space] -> PPi [cytosol] + H+ [cytosol] + AMP [cytosol] + Tetradecenoyl-CoA [cytosol]

61. fatty-acid-CoA ligase (hexadecanoate transport via vectoral Co-A coupling) (rxn08452_c0), EC 6.2.1.3
   ATP [cytosol] + CoA [cytosol] + H+ [extracellular space] + Palmitate [extracellular space] -> PPi [cytosol] + 2 H+ [cytosol] + AMP [cytosol] + Palmitoyl-CoA [cytosol]

62. fatty-acid-CoA ligase (hexadecenoate transport via vectoral Co-A coupling) (rxn08453_c0), EC 6.2.1.3
   ATP [cytosol] + CoA [cytosol] + H+ [extracellular space] + hexadecenoate [extracellular space] -> PPi [cytosol] + H+ [cytosol] + AMP [cytosol] + Hexadecenoyl-CoA [cytosol]

63. fatty-acid-CoA ligase (octadecanoate transport via vectoral Co-A coupling) (rxn08454_c0), EC 6.2.1.3
   ATP [cytosol] + CoA [cytosol] + H+ [extracellular space] + ocdca [extracellular space] -> PPi [cytosol] + 2 H+ [cytosol] + AMP [cytosol] + strcoa [cytosol]

64. fatty-acid-CoA ligase (octadecenoate transport via vectoral Co-A coupling) (rxn08455_c0), EC 6.2.1.3
   ATP [cytosol] + CoA [cytosol] + H+ [extracellular space] + octadecenoate [extracellular space] -> PPi [cytosol] + H+ [cytosol] + AMP [cytosol] + Octadecenoyl-CoA [cytosol]

65. fatty-acid-CoA ligase (hexanoate transport via vectoral Co-A coupling) (rxn08456_c0), EC 6.2.1.3
   ATP [cytosol] + CoA [cytosol] + H+ [extracellular space] + Hexanoate [extracellular space] -> PPi [cytosol] + 2 H+ [cytosol] + AMP [cytosol] + Hexanoyl-CoA [cytosol]

66. fatty-acid-CoA ligase (octanoate transport via vectoral Co-A coupling) (rxn08457_c0), EC 6.2.1.3
   ATP [cytosol] + CoA [cytosol] + H+ [extracellular space] + octanoate [extracellular space] -> PPi [cytosol] + 2 H+ [cytosol] + AMP [cytosol] + Octanoyl-CoA [cytosol]

67. fatty-acid--CoA ligase (octadecynoate) (rxn09447_c0), EC 6.2.1.3
   ATP + CoA + octadecynoate -> PPi + AMP + Octadecynoyl-CoA  (cytosol)

68. fatty-acyl-ACP hydrolase (rxn09456_c0), EC 3.1.2.14
   H2O + Octadecanoyl-ACP -> H+ + ACP + ocdca  (cytosol)

69. fatty-acid--CoA ligase (Iso-C16:1) (rxn10019_c0), EC 6.2.1.3
   ATP + CoA + Fatty acid (Iso-C16:1) <-> PPi + H+ + AMP + Iso-C16:1 CoA  (cytosol)

70. fatty-acid--CoA ligase (anteiso-C17:1) (rxn10020_c0), EC 6.2.1.3
   ATP + CoA + Fatty acid (Anteiso-C17:1) <-> PPi + H+ + AMP + Anteiso-C17:1 CoA  (cytosol)

71. fatty-acid--CoA ligase (Iso-C17:1) (rxn10021_c0), EC 6.2.1.3
   ATP + CoA + Fatty acid (Iso-C17:1) <-> PPi + H+ + AMP + Iso-C17:1 CoA  (cytosol)

72. fatty-acid--CoA ligase (Iso-C14:0) (rxn10404_c0), EC 6.2.1.3
   ATP + CoA + fa1 -> PPi + AMP + Iso-C14:0 CoA  (cytosol)

73. fatty-acid--CoA ligase (anteiso-C15:0) (rxn10405_c0), EC 6.2.1.3
   ATP + CoA + fa4 -> PPi + AMP + Anteiso-C15:0 CoA  (cytosol)

74. fatty-acid--CoA ligase (Iso-C15:0) (rxn10406_c0), EC 6.2.1.3
   ATP + CoA + fa3 -> PPi + AMP + Iso-C15:0 CoA  (cytosol)

75. fatty-acid--CoA ligase (Iso-C16:0) (rxn10407_c0), EC 6.2.1.3
   ATP + CoA + fa6 -> PPi + AMP + Iso-C16:0 CoA  (cytosol)

76. fatty-acid--CoA ligase (Iso-C17:0) (rxn10409_c0), EC 6.2.1.3
   ATP + CoA + fa11 -> PPi + AMP + Iso-C17:0 CoA  (cytosol)

77. acyl coa transferase (c18:1(c9)) (rxn12282_c0), EC 6.2.1.3
   ATP + CoA + Oleate -> PPi + H+ + AMP + cis-octadec-9-enoyl-coa  (cytosol)

78. b-ketoacyl synthetase (Iso-C14:0) (rxn13667_c0), EC 2.3.1.179, 2.3.1.41
   12 H+ + 8 NADPH + 4 Malonyl-acyl-carrierprotein- + Iso-C6:0 ACP -> 4 H2O + 4 CO2 + 8 NADP + 4 ACP + Iso-C14:0 ACP  (cytosol)
   Genes: contig_26_33839_32622

79. b-ketoacyl synthetase (Iso-C15:0) (rxn13668_c0), EC 2.3.1.179, 2.3.1.41
   12 H+ + 8 NADPH + 4 Malonyl-acyl-carrierprotein- + Iso-C7:0 ACP -> 4 H2O + 4 CO2 + 8 NADP + 4 ACP + iso-C15:0 ACP  (cytosol)
   Genes: contig_26_33839_32622

80. b-ketoacyl synthetase (C15:0) (rxn13669_c0), EC 2.3.1.179, 2.3.1.41
   15 H+ + 10 NADPH + 5 Malonyl-acyl-carrierprotein- + Fatty Acid (n-C5:0 ACP) -> 5 H2O + 5 CO2 + 10 NADP + 5 ACP + pentadecanoyl-ACP (n-C15:0ACP)  (cytosol)
   Genes: contig_26_33839_32622

81. b-ketoacyl synthetase (Iso-C16:0) (rxn13671_c0), EC 2.3.1.179, 2.3.1.41
   15 H+ + 10 NADPH + 5 Malonyl-acyl-carrierprotein- + Iso-C6:0 ACP -> 5 H2O + 5 CO2 + 10 NADP + 5 ACP + Iso-C16:0 ACP  (cytosol)
   Genes: contig_26_33839_32622

82. b-ketoacyl synthetase (C17:0) (rxn13673_c0), EC 2.3.1.179, 2.3.1.41
   18 H+ + 12 NADPH + 6 Malonyl-acyl-carrierprotein- + Fatty Acid (n-C5:0 ACP) -> 6 H2O + 6 CO2 + 12 NADP + 6 ACP + heptadecanoyl-ACP (n-C17:0ACP)  (cytosol)
   Genes: contig_26_33839_32622

83. MALONYL-ACPDECARBOX-RXN (rxn27984_c0), EC 2.3.1.179, 2.3.1.41
   H+ + Malonyl-acyl-carrierprotein- -> CO2 + Acetyl-ACP  (cytosol)
   Genes: contig_26_33839_32622

84. Acyl-[acyl-carrier-protein]:malonyl-[acyl-carrier-protein] C-acyltransferase (decarboxylating) (rxn05347_c0), EC 2.3.1.179, 2.3.1.41
   H+ + Malonyl-acyl-carrierprotein- + Acetyl-ACP -> CO2 + Acetoacetyl-ACP + ACP  (cytosol)
   Genes: contig_4_61564_60812 or contig_26_33839_32622 or contig_26_38106_37153

Genes: contig_4_61564_60812, contig_26_36746_35838, contig_26_32013_31597, contig_26_33839_32622, contig_26_38106_37153, contig_29_30548_28251